Cardiolipin Biosynthesis CL(14:0/i-14:0/i-18:0/21:0) (PW204940)

Organism: Homo sapiens
Category: Metabolic

Summary
Cardiolipin (CL) is an important component of the inner mitochondrial membrane where it constitutes about 20% of the total lipid composition. It is essential for the optimal function of numerous enzymes that are involved in mitochondrial energy metabolism (Wikipedia). Cardiolipin biosynthesis occurs mainly in the mitochondria, but there also exists an alternative synthesis route for CDP-diacylglycerol that takes place in the endoplasmic reticulum. This second route may supplement this pathway. All membrane-localized enzymes are coloured dark green in the image. First, dihydroxyacetone phosphate (or glycerone phosphate) from glycolysis is used by the cytosolic enzyme glycerol-3-phosphate dehydrogenase [NAD(+)] to synthesize sn-glycerol 3-phosphate. Second, the mitochondrial outer membrane enzyme glycerol-3-phosphate acyltransferase esterifies an acyl-group to the sn-1 position of sn-glycerol 3-phosphate to form 1-acyl-sn-glycerol 3-phosphate (lysophosphatidic acid or LPA). Third, the enzyme 1-acyl-sn-glycerol-3-phosphate acyltransferase converts LPA into phosphatidic acid (PA or 1,2-diacyl-sn-glycerol 3-phosphate) by esterifying an acyl-group to the sn-2 position of the glycerol backbone. PA is then transferred to the inner mitochondrial membrane to continue cardiolipin synthesis. Fourth, magnesium-dependent phosphatidate cytidylyltransferase catalyzes the conversion of PA into CDP-diacylglycerol. Fifth, CDP-diacylglycerol--glycerol-3-phosphate 3-phosphatidyltransferase synthesizes phosphatidylglycerophosphate (PGP). Sixth, phosphatidylglycerophosphatase and protein-tyrosine phosphatase dephosphorylates PGP to form phosphatidylglycerol (PG). Last, cardiolipin synthase catalyzes the synthesis of cardiolipin by transferring a phosphatidyl group from a second CDP-diacylglycerol to PG. It requires a divalent metal cation cofactor.

References
PMID 16678169, PMID 21173190, PMID 22409430, PMID 16460752